Lactobacillus rhamnosus strain Lr044 (Tjmoutinho/Lactobacillus), a genome-scale metabolic model of Lacticaseibacillus rhamnosus: subsystems with one or two reactions
The model file names no subsystems; reactions are grouped by the subsystem or pathway that their identifiers have in BiGG, VMH, KEGG or MetaCyc, so a group may be only a fragment of its pathway.

Limonene and pinene degradation
- H2O + NAD + trans-2-Methyl-5-isopropylhexa-2,5-dienal <=> NADH + 2 H+ + trans-2-Methyl-5-isopropylhexa-2,5-dienoic acid in the cytosol. trans-2-Methyl-5-isopropylhexa-2,5-dienal dehydrogenase (EC 1.2.1.-), encoded by 47715__SBML_DOTbSBML_DOT__peg_._2554.
- H2O + NAD + cis-2-Methyl-5-isopropylhexa-2,5-dienal <=> NADH + 2 H+ + cis-2-Methyl-5-isopropylhexa-2,5-dienoic acid in the cytosol. cis-2-Methyl-5-isopropylhexa-2,5-dienal dehydrogenase (EC 1.2.1.-), encoded by 47715__SBML_DOTbSBML_DOT__peg_._2554.

S-adenosyl-L-methionine cycle I
- S-Ribosylhomocysteine => Homocysteine + 4-5-dihydroxy-2-3-pentanedione in the cytosol. S-ribosylhomocysteine lyase (EC 4.4.1.21), encoded by 47715__SBML_DOTbSBML_DOT__peg_._2003.

glycerol-3-phosphate to cytochrome bo oxidase electron transfer
- Glycerol-3-phosphate + Ubiquinone-8 => Glycerone-phosphate + Ubiquinol-8 in the cytosol. sn-glycerol 3-phosphate:ubiquinone-8 oxidoreductase (EC 1.1.5.3, 1.1.99.5), encoded by 47715__SBML_DOTbSBML_DOT__peg_._1480 or 47715__SBML_DOTbSBML_DOT__peg_._3546.
- Glycerol-3-phosphate + 2-Demethylmenaquinone 8 => Glycerone-phosphate + 2-Demethylmenaquinol 8 in the cytosol. anaerobic glycerol-3-phosphate dehydrogenase (EC 1.1.5.3, 1.1.99.5), encoded by 47715__SBML_DOTbSBML_DOT__peg_._1480 or 47715__SBML_DOTbSBML_DOT__peg_._3546.

superpathway of (Kdo)2-lipid A biosynthesis
- D-Arabinose5-phosphate <=> D-Ribulose5-phosphate in the cytosol. D-arabinose-5-phosphate aldose-ketose-isomerase (EC 5.3.1.13), encoded by 47715__SBML_DOTbSBML_DOT__peg_._2370 or 47715__SBML_DOTbSBML_DOT__peg_._3582.

(aminomethyl)phosphonate degradation
- H2O + PPi => 2 Phosphate + H+ in the cytosol. diphosphate phosphohydrolase (EC 3.6.1.1), encoded by 47715__SBML_DOTbSBML_DOT__peg_._1687.

beta-Alanine metabolism
- H2O + N-Acetyl-beta-alanine <=> Acetate + beta-Alanine in the cytosol. N-Acetyl-beta-alanine amidohydrolase (EC 3.5.1.21), encoded by 47715__SBML_DOTbSBML_DOT__peg_._802 or 47715__SBML_DOTbSBML_DOT__peg_._803.
- beta-Alanyl-CoA <=> NH3 + Acrylyl-CoA in the cytosol. beta-alanyl-CoA ammonia-lyase (acryloyl-CoA-forming) (EC 4.3.1.6), encoded by 47715__SBML_DOTbSBML_DOT__peg_._1525.

Phosphonate and phosphinate metabolism
- CTP + Ciliatine <=> PPi + H+ + CMPciliatine in the cytosol. CTP:ethanolamine-phosphate cytidylyltransferase (EC 2.7.7.14), encoded by 47715__SBML_DOTbSBML_DOT__peg_._661.

2-deoxy-D-glucose 6-phosphate degradation
- NAD + 2-Deoxy-D-gluconate <=> NADH + H+ + 3-Dehydro-2-deoxy-D-gluconate in the cytosol. 2-deoxy-D-gluconate 3-dehydrogenase (EC 1.1.1.125), encoded by 47715__SBML_DOTbSBML_DOT__peg_._2371.

pyruvate fermentation to opines
- H2O + NAD + beta-Alanopine <=> NADH + Pyruvate + H+ + beta-Alanine in the cytosol. N-(D-1-carboxyethyl)-beta-alanine:NAD+ oxidoreductase (beta-alanine-forming) (EC 1.5.1.26), encoded by 47715__SBML_DOTbSBML_DOT__peg_._3297.

Fatty Acid Degradation
- 2 Acetyl-CoA <=> CoA + Acetoacetyl-CoA in the cytosol. Acetyl-CoA:acetyl-CoA C-acetyltransferase (EC 2.3.1.9), encoded by 47715__SBML_DOTbSBML_DOT__peg_._1918 or 47715__SBML_DOTbSBML_DOT__peg_._1918.
- NAD + 1-Alcohol <=> NADH + H+ + RCHO in the cytosol. primary_alcohol:NAD+ oxidoreductase (EC 1.1.1.1, 1.1.1.71), encoded by 47715__SBML_DOTbSBML_DOT__peg_._1962 or 47715__SBML_DOTbSBML_DOT__peg_._2025 or 47715__SBML_DOTbSBML_DOT__peg_._2690.

fructan biosynthesis
- 2 Sucrose <=> D-Glucose + 1F-beta-D-Fructosylsucrose in the cytosol. sucrose:sucrose 1'-beta-D-fructosyltransferase (EC 2.4.1.99), encoded by 47715__SBML_DOTbSBML_DOT__peg_._1048 or 47715__SBML_DOTbSBML_DOT__peg_._1865 or 47715__SBML_DOTbSBML_DOT__peg_._2890 or 47715__SBML_DOTbSBML_DOT__peg_._806.

glycerol degradation I
- Glycerol [cytosol] <=> Glycerol [extracellular]. glycerol transport in/out via diffusion reversible, encoded by 47715__SBML_DOTbSBML_DOT__peg_._1031 or 47715__SBML_DOTbSBML_DOT__peg_._1800 or 47715__SBML_DOTbSBML_DOT__peg_._3192.

citrate lyase activation
- ATP + Dephospho-CoA <=> Adenine + 2'-(5''-triphosphoribosyl)-3'-dephospho-CoA in the cytosol. ATP:3'-dephospho-CoA 5-triphosphoribosyltransferase (EC 2.4.2.52, 2.7.8.25), encoded by 47715__SBML_DOTbSBML_DOT__peg_._3178 or 47715__SBML_DOTbSBML_DOT__peg_._450.

Clavulanic acid biosynthesis
- L-Arginine + Glyceraldehyde3-phosphate <=> Phosphate + H+ + L-N2-(2-Carboxyethyl)arginine in the cytosol. rxn03762 (EC 2.5.1.66), encoded by 47715__SBML_DOTbSBML_DOT__peg_._646.

Aminobenzoate degradation
- H2O + Benzamide => NH3 + Benzoate in the cytosol. Acylamide aminohydrolase (EC 3.5.1.4), encoded by 47715__SBML_DOTbSBML_DOT__peg_._3283.

Arachidonic acid metabolism
- 2 GSH + 15(S)-HPETE <=> H2O + Oxidized glutathione + 15(S)-HETE in the cytosol. Glutathione: 15-HPETE oxidoreductase (EC 1.11.1.9), encoded by 47715__SBML_DOTbSBML_DOT__peg_._2548.
- 2 GSH + 5(S)-HPETE <=> H2O + Oxidized glutathione + 5-HETE in the cytosol. Glutathione: 5-HPETE oxidoreductase (EC 1.11.1.9), encoded by 47715__SBML_DOTbSBML_DOT__peg_._2548.

Ether lipid metabolism
- CMP + 2 H+ + Plasmenylethanolamine <=> CDPethanolamine + 1-Alkenyl-2-acylglycerol in the cytosol. rxn07261 (EC 2.7.8.1), encoded by 47715__SBML_DOTbSBML_DOT__peg_._2932 or 47715__SBML_DOTbSBML_DOT__peg_._2933 or 47715__SBML_DOTbSBML_DOT__peg_._510.
- CDPethanolamine + 1-Alkyl-2-acylglycerol <=> CMP + 2 H+ + 1-Alkyl-2-acylglycerophosphoethanolamine in the cytosol. CDPethanolamine:1-alkyl-2-acylglycerol ethanolaminephosphotransferase (EC 2.7.8.1), encoded by 47715__SBML_DOTbSBML_DOT__peg_._2932 or 47715__SBML_DOTbSBML_DOT__peg_._2933 or 47715__SBML_DOTbSBML_DOT__peg_._510.

Lipoic acid metabolism
- ATP + Lipoate <=> PPi + Lipoyl-AMP in the cytosol. ATP:lipoate adenylyltransferase (EC 2.7.7.63), encoded by 47715__SBML_DOTbSBML_DOT__peg_._193 or 47715__SBML_DOTbSBML_DOT__peg_._3111.

succinoglycan biosynthesis
- UDP-galactose + Undecaprenylphosphate <=> UMP + alpha-D-Galactosyl-diphosphoundecaprenol in the cytosol. UDP galactose:undecaprenyl-phosphate galactose phosphotransferase (EC 2.7.8.6), encoded by 47715__SBML_DOTbSBML_DOT__peg_._3094 or 47715__SBML_DOTbSBML_DOT__peg_._3533.

Selenocompound metabolism
- H+ + Selenophosphate + L-Seryl-tRNA(Sec) <=> Phosphate + L-Selenocysteinyl-tRNA(Sec) in the cytosol. selenophosphate:L-seryl-tRNASec selenium transferase (EC 2.9.1.1), encoded by 47715__SBML_DOTbSBML_DOT__peg_._2613 or 47715__SBML_DOTbSBML_DOT__peg_._3212 or 47715__SBML_DOTbSBML_DOT__peg_._716.

Polycyclic aromatic hydrocarbon degradation
- H2O + NAD + 1-Hydroxy-2-naphthaldehyde <=> NADH + 2 H+ + 1-Hydroxy-2-naphthoate in the cytosol. rxn03921 (EC 1.2.1.-), encoded by 47715__SBML_DOTbSBML_DOT__peg_._2554.
- H2O + NAD + o-Formylbenzoic acid <=> NADH + 2 H+ + Phthalate in the cytosol. 2-formylbenzoate:NAD+ oxidoreductase (EC 1.2.1.78), encoded by 47715__SBML_DOTbSBML_DOT__peg_._2554.

Lysine degradation
- 2-Oxo-6-aminocaproate => H2O + H+ + delta1-Piperideine-2-carboxylate in the cytosol. 6-Amino-2-oxohexanoate cyclation, no gene assigned.
- H2O + NADP + Lysopine <=> NADPH + Pyruvate + L-Lysine + H+ in the cytosol. N2-(D-1-carboxylethyl)-L-lysine:NADP+ oxidoreductase (L-lysine-forming) (EC 1.5.1.16), encoded by 47715__SBML_DOTbSBML_DOT__peg_._1915 or 47715__SBML_DOTbSBML_DOT__peg_._800 or 47715__SBML_DOTbSBML_DOT__peg_._801.

Flavone and flavonol biosynthesis
- S-Adenosyl-L-methionine + Apigenin <=> S-Adenosyl-homocysteine + H+ + Acacetin in the cytosol. S-Adenosyl-L-methionine:5,7,4'-trihydroxyflavone 4'-O-methyltransferase (EC 2.1.1.75), encoded by 47715__SBML_DOTbSBML_DOT__peg_._2245.

rubber biosynthesis
- Isopentenyldiphosphate + Farnesyldiphosphate => PPi + H+ + trans,trans,cis-Geranylgeranyl diphosphate in the cytosol. Farnesyl diphosphate:Isopentenyl diphosphate farnesyl cistransferase (EC 2.5.1.-), encoded by 47715__SBML_DOTbSBML_DOT__peg_._1789 or 47715__SBML_DOTbSBML_DOT__peg_._482.

Nitrogen metabolism
- H2O + NADP + Nitrite <=> NADPH + H+ + Nitrate in the cytosol. nitrite:NADP+ oxidoreductase (EC 1.7.1.2, 1.7.1.3), encoded by 47715__SBML_DOTbSBML_DOT__peg_._3470.

sophoraflavanone G biosynthesis
- DMAPP + Leachianone G <=> PPi + H+ + Sophoraflavanone G in the cytosol. dimethylallyl-diphosphate:leachianone-G 2''-dimethylallyltransferase (EC 2.5.1.71), encoded by 47715__SBML_DOTbSBML_DOT__peg_._1538 or 47715__SBML_DOTbSBML_DOT__peg_._3414.

glycerol degradation V
- Phosphoenolpyruvate + Glycerone <=> Pyruvate + Glycerone-phosphate in the cytosol. Phosphoenolpyruvate:glycerone phosphotransferase (EC 2.7.1.121), encoded by 47715__SBML_DOTbSBML_DOT__peg_._2396 or 47715__SBML_DOTbSBML_DOT__peg_._2396 or 47715__SBML_DOTbSBML_DOT__peg_._740 or 47715__SBML_DOTbSBML_DOT__peg_._741.

heterolactic fermentation
- NAD + 6-Phospho-D-gluconate <=> NADH + CO2 + D-Ribulose5-phosphate in the cytosol. rxn11040 (EC 1.1.1.343, 1.1.1.44), encoded by 47715__SBML_DOTbSBML_DOT__peg_._3421 or 47715__SBML_DOTbSBML_DOT__peg_._3422 or 47715__SBML_DOTbSBML_DOT__peg_._84.

ATP biosynthesis
- ADP [cytosol] + Phosphate [cytosol] + 4 H+ [extracellular] <=> H2O [cytosol] + ATP [cytosol] + 3 H+ [cytosol]. F(1)-ATPase (EC 3.6.3.14, 7.1.2.2), encoded by (47715__SBML_DOTbSBML_DOT__peg_._3172 or 47715__SBML_DOTbSBML_DOT__peg_._662 or 47715__SBML_DOTbSBML_DOT__peg_._663) and (47715__SBML_DOTbSBML_DOT__peg_._664 or 47715__SBML_DOTbSBML_DOT__peg_._866) and 47715__SBML_DOTbSBML_DOT__peg_._3173 and 47715__SBML_DOTbSBML_DOT__peg_._3424.

D-Alanine metabolism
- L-Alanine <=> D-Alanine in the cytosol. alanine racemase (EC 5.1.1.1), encoded by (47715__SBML_DOTbSBML_DOT__peg_._2036 or 47715__SBML_DOTbSBML_DOT__peg_._620) or 47715__SBML_DOTbSBML_DOT__peg_._3292.
- ATP + 2 D-Alanine => ADP + Phosphate + H+ + Ala-Ala in the cytosol. D-AlanineD-Alanine ligase (ADP-forming) (EC 6.3.2.4), no gene assigned.

Lipopolysaccharide biosynthesis
- CTP + KDO => PPi + H+ + CMP-KDO in the cytosol. CTP:3-deoxy-D-manno-octulosonate cytidylyltransferase (EC 2.7.7.38), encoded by 47715__SBML_DOTbSBML_DOT__peg_._1786 or 47715__SBML_DOTbSBML_DOT__peg_._1787 or 47715__SBML_DOTbSBML_DOT__peg_._1788.

superpathway of methylglyoxal degradation
- D-Lactate + Ubiquinone-8 => Pyruvate + Ubiquinol-8 in the cytosol. D-lactate dehydrogenase (EC 1.1.-.-, 1.1.2.4, 1.1.5.-), encoded by 47715__SBML_DOTbSBML_DOT__peg_._1091 or 47715__SBML_DOTbSBML_DOT__peg_._317 or 47715__SBML_DOTbSBML_DOT__peg_._980.

aerobic respiration I (cytochrome c)
- NADH + H+ + Ubiquinone-8 => NAD + Ubiquinol-8 in the cytosol. dihydronicotinamide adenine dinucleotide-coenzyme Q reductase (EC 1.6.5.2, 1.6.5.3, 1.6.5.9), encoded by 47715__SBML_DOTbSBML_DOT__peg_._2635.

dibenzothiophene desulfurization
- H2O + 2'-Hydroxybiphenyl-2-sulfinate <=> Sulfite + 2-Biphenylol in the cytosol. 2'-hydroxybiphenyl-2-sulfinate sulfohydrolase (EC 3.13.1.3), encoded by 47715__SBML_DOTbSBML_DOT__peg_._2614 or 47715__SBML_DOTbSBML_DOT__peg_._2687 or 47715__SBML_DOTbSBML_DOT__peg_._3596.

lactose degradation II
- H2O + 3-Ketolactose <=> beta-D-Glucose + 3-Keto-beta-D-galactose in the cytosol. 3-Ketolactose galactohydrolase (EC 3.2.1.23), encoded by 47715__SBML_DOTbSBML_DOT__peg_._333.

Carotenoid biosynthesis
- Violaxanthin <=> Neoxanthin in the cytosol. violaxanthin-neoxanthin isomerase (epoxide-opening) (EC 5.3.99.9), encoded by 47715__SBML_DOTbSBML_DOT__peg_._162 or 47715__SBML_DOTbSBML_DOT__peg_._2305.
- 9'-cis-Neoxanthin <=> 9-cis-Violaxanthin in the cytosol. violaxanthin-neoxanthin isomerase (epoxide-opening) (EC 5.3.99.9), encoded by 47715__SBML_DOTbSBML_DOT__peg_._162 or 47715__SBML_DOTbSBML_DOT__peg_._2305.

Cyanoamino acid metabolism
- (Z)-Phenylacetaldehyde oxime <=> H2O + Benzyl cyanide in the cytosol. (Z)-phenylacetaldehyde-oxime hydro-lyase (EC 4.99.1.7), encoded by 47715__SBML_DOTbSBML_DOT__peg_._2036 or 47715__SBML_DOTbSBML_DOT__peg_._620.

ophiobolin F biosynthesis
- Isopentenyldiphosphate + Geranylgeranyl diphosphate => PPi + H+ + pendp in the cytosol. geranylgeranyl-diphosphate:isopentenyl-diphosphate transtransferase (EC 2.5.1.81), encoded by (47715__SBML_DOTbSBML_DOT__peg_._1541 or 47715__SBML_DOTbSBML_DOT__peg_._1987 or 47715__SBML_DOTbSBML_DOT__peg_._518) or 47715__SBML_DOTbSBML_DOT__peg_._1986.

Metabolism of xenobiotics by cytochrome P450
- NADH + H+ + Chloral hydrate <=> H2O + NAD + Trichloroethanol in the cytosol. Trichloroethanol:NAD+ oxidoreductase (EC 1.1.1.1), encoded by 47715__SBML_DOTbSBML_DOT__peg_._1962 or 47715__SBML_DOTbSBML_DOT__peg_._2025 or 47715__SBML_DOTbSBML_DOT__peg_._2690.

Benzoate degradation
- H+ + 4-Carboxymuconolactone => CO2 + 3-oxoadipate-enol-lactone in the cytosol. 4-Carboxymuconolactone carboxy-lyase (EC 4.1.1.44), encoded by 47715__SBML_DOTbSBML_DOT__peg_._1708 or 47715__SBML_DOTbSBML_DOT__peg_._1709.

long-chain fatty acid activation
- ATP + CoA + ocdca => PPi + AMP + H+ + strcoa in the cytosol. acyl-coenzyme A ligase (EC 6.2.1.3), encoded by 47715__SBML_DOTbSBML_DOT__peg_._2438 or 47715__SBML_DOTbSBML_DOT__peg_._3755.
- ATP + CoA + Myristic acid => PPi + AMP + H+ + Myristoyl-CoA in the cytosol. acyl-coenzyme A ligase (EC 6.2.1.3), encoded by 47715__SBML_DOTbSBML_DOT__peg_._2438 or 47715__SBML_DOTbSBML_DOT__peg_._3755.

vicianin bioactivation
- Mandelonitrile + Vicianose <=> H2O + (R)-Vicianin in the cytosol. rxn02604 (EC 3.2.1.119), encoded by 47715__SBML_DOTbSBML_DOT__peg_._2622.

L-lysine biosynthesis V
- NADPH + H+ + N2-Acetyl-L-aminoadipyl-delta-phosphate => NADP + Phosphate + N2-Acetyl-L-aminoadipate semialdehyde in the cytosol. rxn04658 (EC 1.2.1.-), encoded by 47715__SBML_DOTbSBML_DOT__peg_._2554.

superpathway of cytosolic glycolysis (plants), pyruvate dehydrogenase and TCA cycle
- NAD + CoA + 2-Oxoglutarate <=> NADH + CO2 + Succinyl-CoA in the cytosol. 2-Oxoglutarate dehydrogenase complex (EC 1.2.1.M9, 1.2.4.2, 1.8.1.4), encoded by 47715__SBML_DOTbSBML_DOT__peg_._3149.

Drug metabolism - other enzymes
- PRPP + 5-FU <=> PPi + 5-Fluorouridine monophosphate in the cytosol. 5-fluorouridine monophosphate:diphosphate phospho-alpha-D-ribosyl-transferase (EC 2.4.2.10), encoded by 47715__SBML_DOTbSBML_DOT__peg_._264 or 47715__SBML_DOTbSBML_DOT__peg_._3120.
- H2O + H+ + 5'-Deoxy-5-fluorocytidine <=> NH3 + Doxifluridine in the cytosol. 5'-deoxy-5-fluorocytidine aminohydrolase (EC 3.5.4.5), encoded by 47715__SBML_DOTbSBML_DOT__peg_._520.

Styrene degradation
- H2O + Acrylamide => NH3 + Acrylate in the cytosol. AMID5 (EC 3.5.1.4), encoded by 47715__SBML_DOTbSBML_DOT__peg_._3283.

Tyrosine metabolism
- O2 + 2 p-hydroxyphenylpyruvate <=> 2 CO2 + 2 4-Hydroxyphenylacetate in the cytosol. 4-Hydroxyphenylpyruvate:oxygen oxidoreductase (decarboxylating) (EC 1.2.3.13), encoded by 47715__SBML_DOTbSBML_DOT__peg_._1501 or 47715__SBML_DOTbSBML_DOT__peg_._2211 or 47715__SBML_DOTbSBML_DOT__peg_._2870 or 47715__SBML_DOTbSBML_DOT__peg_._502.
- NAD + 3,4-Dihydroxyphenylethyleneglycol <=> NADH + H+ + 3,4-Dihydroxymandelaldehyde in the cytosol. 3,4-Dihydroxyphenylethyleneglycol:NAD+ oxidoreductase (EC 1.1.1.1), encoded by 47715__SBML_DOTbSBML_DOT__peg_._1962 or 47715__SBML_DOTbSBML_DOT__peg_._2025 or 47715__SBML_DOTbSBML_DOT__peg_._2690.

sedoheptulose bisphosphate bypass
- ATP + Sedoheptulose7-phosphate <=> ADP + H+ + Sedoheptulose 1,7-bisphosphate in the cytosol. ATP:Sedoheptulose 7-phosphate 1-phosphotransferase (EC 2.7.1.11), encoded by 47715__SBML_DOTbSBML_DOT__peg_._2354.

C5-Branched dibasic acid metabolism
- L-Citramalyl-CoA <=> H2O + Itaconyl-CoA in the cytosol. (3S)-citramalyl-CoA hydro-lyase (itaconyl-CoA-forming) (EC 4.2.1.56), encoded by 47715__SBML_DOTbSBML_DOT__peg_._1955 or 47715__SBML_DOTbSBML_DOT__peg_._505.

Glycosphingolipid biosynthesis - ganglio series
- H2O + GM1 <=> Galactose + GM2 in the cytosol. D-Galactosyl-N-acetyl-D-galactosaminyl-(N-acetylneuraminyl)-D- galactosyl-D-glucosylceramide galactohydrolase (EC 3.2.1.23), encoded by 47715__SBML_DOTbSBML_DOT__peg_._333.

pentose phosphate pathway (oxidative branch) I
- NADP + D-glucose-6-phosphate <=> NADPH + H+ + 6-phospho-D-glucono-1-5-lactone in the cytosol. D-glucose-6-phosphate:NADP+ 1-oxidoreductase (EC 1.1.1.363, 1.1.1.49), encoded by 47715__SBML_DOTbSBML_DOT__peg_._2027.

2'-deoxymugineic acid phytosiderophore biosynthesis
- 3 S-Adenosyl-L-methionine <=> 4 H+ + 3 5-Methylthioadenosine + Nicotianamine in the cytosol. S-adenosyl-L-methionine:S-adenosyl-L-methionine 3-amino-3-carboxypropyltransferase (EC 2.5.1.43), encoded by 47715__SBML_DOTbSBML_DOT__peg_._3668 or 47715__SBML_DOTbSBML_DOT__peg_._3669 or 47715__SBML_DOTbSBML_DOT__peg_._463.

superpathway of pentose and pentitol degradation
- D-Arabinonate <=> H2O + 2-Dehydro-3-deoxy-D-xylonate in the cytosol. D-Arabinonate hydro-lyase (EC 4.2.1.5), encoded by 47715__SBML_DOTbSBML_DOT__peg_._2393 or 47715__SBML_DOTbSBML_DOT__peg_._44.

glycine betaine biosynthesis IV (from glycine)
- S-Adenosyl-homocysteine + H+ + BET => S-Adenosyl-L-methionine + Dimethylglycine in the cytosol. S-adenosyl-L-methionine:N,N-dimethylglycine N-methyltransferase (EC 2.1.1.-, 2.1.1.157, 2.1.1.161), no gene assigned.
- S-Adenosyl-homocysteine + H+ + Dimethylglycine => S-Adenosyl-L-methionine + Sarcosine in the cytosol. S-adenosyl-L-methionine:sarcosine N-methyltransferase (EC 2.1.1.-, 2.1.1.156, 2.1.1.157), no gene assigned.

L-leucine degradation I
- NAD + CoA + 4MOP => NADH + CO2 + Isovaleryl-CoA in the cytosol. 4-methyl-2-oxopentanoate:NAD+ oxidoreductase (CoA-mehtylpropanoylating) (EC 1.2.1.25), no gene assigned.

superpathway of ergosterol biosynthesis I
- NADP + 2 PPi + H+ + Supraene => NADPH + 2 Farnesyldiphosphate in the cytosol. Squalene synthase (EC 2.5.1.21), no gene assigned.

superpathway of chorismate metabolism
- 1-4-Dihydroxy-2-naphthoate + Farnesylfarnesylgeraniol => CO2 + PPi + 2-Demethylmenaquinol 8 in the cytosol. 1,4-dihydroxy-2-naphthoate octaprenyltransferase (EC 2.5.1.74), no gene assigned.
- S-Adenosyl-L-methionine + 2-Demethylmenaquinol 8 => S-Adenosyl-homocysteine + H+ + Menaquinol 8 in the cytosol. S-adenosylmethione:2-demthylmenaquinole methyltransferase (menaquinone 8) (EC 2.1.1.163), no gene assigned.

L-isoleucine degradation I
- NAD + CoA + 3MOP => NADH + CO2 + 2-Methylbutyryl-CoA in the cytosol. (S)-3-methyl-2-oxopentanoate:NAD+ 2-oxidoreductase (CoA-methylbutanoylating) (EC 1.2.1.-, 1.2.1.25), no gene assigned.

poly(ribitol phosphate) wall teichoic acid biosynthesis I (B. subtilis)
- UDP-N-acetyl-D-mannosamine + Undecaprenyl diphospho N-acetyl-glucosamine => UDP + N-Acetyl-beta-D-mannosaminyl-1,4-N-acetyl-D- glucosaminyldiphosphoundecaprenol in the cytosol. UDP-N-acetyl-D-mannosamine:N-acetyl-beta-D-glucosaminyldiphosphoundecaprenol beta-1,4-N-acetylmannosaminyltransferase (EC 2.4.1.187), no gene assigned.

enterobacterial common antigen biosynthesis
- UDP-N-acetylglucosamine + Undecaprenylphosphate => UMP + Undecaprenyl diphospho N-acetyl-glucosamine in the cytosol. UDP-N-acetyl-D-glucosamine:undecaprenyl-phosphate N-acetyl-D-glucosamine phosphotransferase (EC 2.7.8.33), no gene assigned.